# Cardiolipin Biosynthesis CL(14:0/22:6(4Z,7Z,10Z,13Z,16Z,19Z)/16:1(9Z)/20:2(11Z,14Z)) (SMP0221367)

Organism: Homo sapiens
Category: Metabolite Pathway / Metabolic

## Description
Cardiolipin (CL) is an important component of the inner mitochondrial membrane where it constitutes about 20% of the total lipid composition. It is essential for the optimal function of numerous enzymes that are involved in mitochondrial energy metabolism (Wikipedia). Cardiolipin biosynthesis occurs mainly in the mitochondria, but there also exists an alternative synthesis route for CDP-diacylglycerol that takes place in the endoplasmic reticulum. This second route may supplement this pathway. All membrane-localized enzymes are coloured dark green in the image. First, dihydroxyacetone phosphate (or glycerone phosphate) from glycolysis is used by the cytosolic enzyme glycerol-3-phosphate dehydrogenase [NAD(+)] to synthesize sn-glycerol 3-phosphate. Second, the mitochondrial outer membrane enzyme glycerol-3-phosphate acyltransferase esterifies an acyl-group to the sn-1 position of sn-glycerol 3-phosphate to form 1-acyl-sn-glycerol 3-phosphate (lysophosphatidic acid or LPA). Third, the enzyme 1-acyl-sn-glycerol-3-phosphate acyltransferase converts LPA into phosphatidic acid (PA or 1,2-diacyl-sn-glycerol 3-phosphate) by esterifying an acyl-group to the sn-2 position of the glycerol backbone. PA is then transferred to the inner mitochondrial membrane to continue cardiolipin synthesis. Fourth, magnesium-dependent phosphatidate cytidylyltransferase catalyzes the conversion of PA into CDP-diacylglycerol. Fifth, CDP-diacylglycerol--glycerol-3-phosphate 3-phosphatidyltransferase synthesizes phosphatidylglycerophosphate (PGP). Sixth, phosphatidylglycerophosphatase and protein-tyrosine phosphatase dephosphorylates PGP to form phosphatidylglycerol (PG). Last, cardiolipin synthase catalyzes the synthesis of cardiolipin by transferring a phosphatidyl group from a second CDP-diacylglycerol to PG. It requires a divalent metal cation cofactor.

## Reactions among these elements
1. Dihydroxyacetone phosphate + NADH => Glycerol 3-phosphate + NAD; catalyst: Glycerol-3-phosphate dehydrogenase [NAD(+)], cytoplasmic (GPD1)
2. CDP-DG(14:0/18:1(9Z)) + Glycerol 3-phosphate => PGP(14:0/18:1(9Z)) + Cytidine monophosphate; catalyst: CDP-diacylglycerol--glycerol-3-phosphate 3-phosphatidyltransferase, mitochondrial
3. Tetradecanoyl-CoA  + Glycerol 3-phosphate => Coenzyme A + LysoPA(14:0/0:0); catalyst: Glycerol-3-phosphate acyltransferase (GPAM), glycerol-3-phosphate acyltransferase
4. LysoPA(14:0/0:0) + Oleoyl-CoA => Coenzyme A + PA(14:0/18:1(9Z)); catalyst: 1-Acyl-sn-glycerol-3-phosphate acyltransferase epsilon

## Proteins
Glycerol-3-phosphate dehydrogenase [NAD(+)], cytoplasmic (GPD1, P21695); 1-Acyl-sn-glycerol-3-phosphate acyltransferase epsilon (AGPAT5, Q9NUQ2); Phosphatidate cytidylyltransferase 2 (CDS2, O95674); CDP-diacylglycerol--glycerol-3-phosphate 3-phosphatidyltransferase, mitochondrial (PGS1, Q32NB8); Phosphatidylglycerophosphatase and protein-tyrosine phosphatase 1 (PTPMT1, Q8WUK0); Cardiolipin synthase (CRLS1, Q9UJA2); Glycerol-3-phosphate acyltransferase

## Genes in the diagram
GPAM

## Metabolites
CDP-DG(14:0/18:1(9Z)); Coenzyme A; Cytidine monophosphate; Cytidine triphosphate; Dihydroxyacetone phosphate; Glycerol 3-phosphate; Hydrogen Ion; LysoPA(14:0/0:0); NAD; NADH; Oleoyl-CoA; PA(14:0/18:1(9Z)); PG(16:0/16:0); PGP(14:0/18:1(9Z)); Phosphate; Pyrophosphate; Tetradecanoyl-CoA ; Water

## References
PMID 16678169, PMID 21173190, PMID 22409430, PMID 18238778, PMID 16460752, PMID 24549054, PMID 7772607, PMID 14702039, PMID 17974005